One subsystem of Alcanivorax-pacificus (paromita98/RECONSTRUCTION-OF-GENOME-SCALE-METABOLIC-MODEL), a genome-scale metabolic model of Isoalcanivorax pacificus: 35 reactions and 7 genes.

- H2O + ATP => Phosphate + H+ + ADP in the cytosol. ATP phosphohydrolase (protein-secreting) (EC 7.1.2.2, 3.6.3.14), encoded by NZ_CP004387_1_4090382_4088841 or NZ_CP004387_1_3966309_3965548.
- ATP + 2'-Deoxy-5-hydroxymethylcytidine-5'-diphosphate <=> ADP + 2'-Deoxy-5-hydroxymethylcytidine-5'-triphosphate in the cytosol. ATP:2'-deoxy-5-hydroxymethylcytidine-5'-diphosphate phosphotransferase (EC 2.7.4.6), encoded by NZ_CP004387_1_794327_794755.
- ATP + UDP <=> ADP + UTP in the cytosol. ATP:UDP phosphotransferase (EC 2.7.4.6), encoded by NZ_CP004387_1_794327_794755.
- H2O + UTP => Phosphate + H+ + UDP in the cytosol. UTP phosphohydrolase (EC 3.6.1.15), no gene assigned.
- ATP + GDP <=> ADP + GTP in the cytosol. ATP:GDP phosphotransferase (EC 2.7.4.6), encoded by NZ_CP004387_1_794327_794755.
- H2O + GTP => Phosphate + H+ + GDP in the cytosol. GTP phosphohydrolase (vesicle-releasing) (EC 3.6.1.15), no gene assigned.
- H2O + TPP => Phosphate + 2 H+ + Thiamine phosphate in the cytosol. Thiamin diphosphate phosphohydrolase (EC 3.6.1.15), no gene assigned.
- H+ + ATP + dUMP <=> ADP + dUDP in the cytosol. ATP:dUMP phosphotransferase (EC 2.7.4.12, 2.7.4.13, 2.7.4.9), encoded by NZ_CP004387_1_1883218_1883832.
- ATP + dUDP <=> ADP + dUTP in the cytosol. ATP:dUDP phosphotransferase (EC 2.7.4.6), encoded by NZ_CP004387_1_794327_794755.
- H2O + dUTP => Phosphate + H+ + dUDP in the cytosol. dUTP nucleotidohydrolase (EC 3.6.1.15), no gene assigned.
- 5-10-Methylenetetrahydrofolate + dUMP => Dihydrofolate + dTMP in the cytosol. 5,10-Methylenetetrahydrofolate:dUMP C-methyltransferase (EC 2.1.1.45), encoded by NZ_CP004387_1_239327_240157.
- H+ + ATP + dTMP <=> ADP + dTDP in the cytosol. ATP:dTMP phosphotransferase (EC 2.7.4.12, 2.7.4.13, 2.7.4.9), encoded by NZ_CP004387_1_1883218_1883832 or NZ_CP004387_1_64233_63628.
- ATP + dTDP <=> ADP + TTP in the cytosol. ATP:dTDP phosphotransferase (EC 2.7.4.6), encoded by NZ_CP004387_1_794327_794755.
- H2O + TTP => Phosphate + H+ + dTDP in the cytosol. NUCLEOSIDE-TRIPHOSPHATASE-RXN (EC 3.6.1.15), no gene assigned.
- 5-10-Methylenetetrahydrofolate + dUMP + FMNH2 <=> H+ + FMN + Tetrahydrofolate + dTMP in the cytosol. TMDSf (EC 2.1.1.45), encoded by NZ_CP004387_1_239327_240157.
- H2O + XTP => Phosphate + H+ + XDP in the cytosol. nucleoside-triphosphatase (XTP) (EC 3.6.1.15), no gene assigned.
- ATP + NDP <=> ADP + NTP in the cytosol. ATP:nucleoside-diphosphate phosphotransferase (EC 2.7.4.6), encoded by NZ_CP004387_1_794327_794755.
- H2O + NTP => Phosphate + H+ + NDP in the cytosol. NTP phosphohydrolase (EC 3.6.1.15), no gene assigned.
- H2O + CTP => Phosphate + H+ + CDP in the cytosol. CTP phosphohydrolase (EC 3.6.1.15), no gene assigned.
- ATP + CDP <=> ADP + CTP in the cytosol. ATP:CDP phosphotransferase (EC 2.7.4.6), encoded by NZ_CP004387_1_794327_794755.
- CDP + trdrd => H2O + dCDP + trdox in the cytosol. 2'-Deoxycytidine diphosphate:oxidized-thioredoxin 2'-oxidoreductase (EC 1.17.4.1), encoded by NZ_CP004387_1_1320852_1318054.
- ATP + dCDP <=> ADP + dCTP in the cytosol. ATP:dCDP phosphotransferase (EC 2.7.4.6), encoded by NZ_CP004387_1_794327_794755.
- H2O + dCTP => Phosphate + H+ + dCDP in the cytosol. nucleoside triphosphate phosphohydrolase (EC 3.6.1.15), no gene assigned.
- H2O + trdox + 2'-Deoxyribonucleoside diphosphate <=> trdrd + Ribonucleoside diphosphate in the cytosol. 2'-Deoxyribonucleoside diphosphate:oxidized-thioredoxin 2'-oxidoreductase (EC 1.17.4.1), encoded by NZ_CP004387_1_1320852_1318054.
- ADP + trdrd => H2O + dADP + trdox in the cytosol. 2'-Deoxyadenosine 5'-diphosphate:oxidized-thioredoxin 2'-oxidoreductase (EC 1.17.4.1), encoded by NZ_CP004387_1_1320852_1318054.
- ATP + dADP <=> ADP + dATP in the cytosol. ATP:dADP phosphotransferase (EC 2.7.4.6), encoded by NZ_CP004387_1_794327_794755.
- H2O + dATP => Phosphate + H+ + dADP in the cytosol. nucleoside triphosphate phosphohydrolase (EC 3.6.1.15), no gene assigned.
- GDP + trdrd => H2O + dGDP + trdox in the cytosol. 2'-Deoxyguanosine 5'-diphosphate:oxidized-thioredoxin 2'-oxidoreductase (EC 1.17.4.1), encoded by NZ_CP004387_1_1320852_1318054.
- ATP + dGDP <=> ADP + dGTP in the cytosol. ATP:dGDP phosphotransferase (EC 2.7.4.6), encoded by NZ_CP004387_1_794327_794755.
- H2O + dGTP => Phosphate + H+ + dGDP in the cytosol. nucleoside triphosphate phosphohydrolase (EC 3.6.1.15), no gene assigned.
- UDP + trdrd => H2O + dUDP + trdox in the cytosol. 2'-Deoxyuridine 5'-diphosphate:oxidized-thioredoxin 2'-oxidoreductase (EC 1.17.4.1), encoded by NZ_CP004387_1_1320852_1318054.
- H2O + ITP => Phosphate + H+ + IDP in the cytosol. ITP phosphohydrolase (EC 3.6.1.15), no gene assigned.
- ATP + IDP <=> ADP + ITP in the cytosol. ATP:IDP phosphotransferase (EC 2.7.4.6), encoded by NZ_CP004387_1_794327_794755.
- ATP + dIDP <=> ADP + dITP in the cytosol. ATP:dIDP phosphotransferase (EC 2.7.4.6), encoded by NZ_CP004387_1_794327_794755.
- H2O + dITP => Phosphate + H+ + dIDP in the cytosol. nucleoside-triphosphatase (dITP) (EC 3.6.1.15), no gene assigned.

Genes: NZ_CP004387_1_4090382_4088841, NZ_CP004387_1_3966309_3965548, NZ_CP004387_1_794327_794755, NZ_CP004387_1_1883218_1883832, NZ_CP004387_1_64233_63628, NZ_CP004387_1_239327_240157, NZ_CP004387_1_1320852_1318054

Subsystem: pyrimidine deoxyribonucleotides biosynthesis from CTP